Reactions with no subsystem in an organism or community that the file does not name (part 50 of 102)
Subsystem of gapseq_com (YunliEricHsieh/IMIC), a genome-scale metabolic model of an organism or community that the file does not name. It holds 28846 reactions and 7829 genes.

- MNXM3 + MNXM727276 + MNXM2555 -> MNXM1 + MNXM11 + MNXM728294 + MNXM727687 in the cytosol_6. MNXR96667_c6, encoded by HLX48_RS09480.
- MNXM11 + MNXM3196 -> MNXM1104453 + MNXM1156 in the cytosol_6. MNXR190476_c6_r, encoded by HLX48_RS10630.
- MNXM1104453 + MNXM188 -> MNXM1 + MNXM11 + MNXM1489 in the cytosol_6. MNXR190678_c6, encoded by HLX48_RS11120.
- MNXM11 + MNXM5574 -> MNXM1104453 + MNXM740930 in the cytosol_6. MNXR146535_c6_r, encoded by HLX48_RS10630.
- MNXM1104453 + MNXM274 -> MNXM11 + MNXM1108016 in the cytosol_6. MNXR188491_c6, no gene assigned.
- MNXM1108016 + MNXM1531 -> MNXM1 + MNXM274 + MNXM1224 in the cytosol_6. MNXR101979_c6, encoded by HLX48_RS06720.
- MNXM1 + MNXM274 + MNXM1224 -> MNXM1108016 + MNXM1531 in the cytosol_6. MNXR101979_c6_r, no gene assigned.
- MNXM1108016 + MNXM1105099 -> MNXM1 + MNXM274 + MNXM7577 in the cytosol_6. MNXR191146_c6, encoded by HLX48_RS12375.
- MNXM1 + MNXM734212 + MNXM1104352 -> MNXM727276 + MNXM737491 in the cytosol_6. MNXR136209_c6, encoded by HLX48_RS13985.
- H2O + MNXM727276 + MNXM8 + MNXM305 -> MNXM1 + MNXM10 + MNXM60 + MNXM1106156 in the cytosol_6. MNXR101668_c6, no gene assigned.
- 2 MNXM1 + MNXM10 + MNXM1107683 -> H2O + MNXM8 + MNXM1105990 in the cytosol_6. MNXR146215_c6_r, encoded by HLX48_RS12070.
- H2O + MNXM8 + MNXM1105990 -> 2 MNXM1 + MNXM10 + MNXM1107683 in the cytosol_6. MNXR146215_c6, encoded by HLX48_RS04830.
- MNXM1 + MNXM10 + MNXM1105990 -> MNXM8 + MNXM1102094 in the cytosol_6. MNXR189842_c6_r, encoded by HLX48_RS11120.
- MNXM8 + MNXM1102094 -> MNXM1 + MNXM10 + MNXM1105990 in the cytosol_6. MNXR189842_c6, encoded by HLX48_RS10810.
- MNXM1 + MNXM10 + MNXM617 -> MNXM8 + MNXM281 in the cytosol_6. MNXR97399_c6_r, no gene assigned.
- MNXM1 + MNXM738702 + MNXM281 -> MNXM5 + MNXM1103936 in the cytosol_6. MNXR190914_c6_r, encoded by HLX48_RS09980 or HLX48_RS14845.
- MNXM1103936 + MNXM1104518 -> MNXM1102376 + MNXM1103365 in the cytosol_6. MNXR190625_c6_r, encoded by HLX48_RS00935 or HLX48_RS05240 or HLX48_RS05680 or HLX48_RS08870 or HLX48_RS11690 or HLX48_RS12455.
- MNXM1 + MNXM737340 + MNXM1103365 -> MNXM1104647 in the cytosol_6. MNXR189171_c6_r, encoded by HLX48_RS02410 and HLX48_RS05685.
- MNXM1104647 -> MNXM1 + MNXM737340 + MNXM1103365 in the cytosol_6. MNXR189171_c6, encoded by (HLX48_RS01910 or HLX48_RS12750 or HLX48_RS14020) and HLX48_RS12745.
- MNXM1 + MNXM1106786 -> MNXM13 + MNXM6673 in the cytosol_6. MNXR192681_c6, encoded by HLX48_RS09075.
- H2O + MNXM1 + MNXM1099 -> MNXM729302 + MNXM1178 in the cytosol_6. MNXR112805_c6, encoded by HLX48_RS00230 or HLX48_RS00235 or HLX48_RS06435 or HLX48_RS09725 or HLX48_RS10060 or HLX48_RS10055.
- H2O + MNXM1178 -> MNXM9 + MNXM737103 in the cytosol_6. MNXR96145_c6, encoded by HLX48_RS00945.
- MNXM737103 + MNXM1102295 -> 2 H2O + MNXM1 + MNXM9 + MNXM1107755 in the cytosol_6. MNXR190029_c6, encoded by HLX48_RS04935.
- 2 H2O + MNXM1 + MNXM9 + MNXM1107755 -> MNXM737103 + MNXM1102295 in the cytosol_6. MNXR190029_c6_r, no gene assigned.
- MNXM1 + MNXM91071 -> MNXM13 + MNXM6748 in the cytosol_6. MNXR100560_c6, encoded by HLX48_RS00230 or HLX48_RS00235 or HLX48_RS00255 or HLX48_RS06435 or HLX48_RS09725 or HLX48_RS10060 or HLX48_RS10055 or HLX48_RS10750.
- MNXM1 + MNXM738702 + MNXM727389 -> MNXM5 + MNXM7517 in the cytosol_6. MNXR145766_c6, no gene assigned.
- MNXM5 + MNXM726277 -> MNXM1 + MNXM738702 + MNXM741595 in the cytosol_6. MNXR110840_c6, encoded by HLX48_RS02630.
- H2O + MNXM1 + MNXM1104781 -> MNXM1105905 in the cytosol_6. MNXR189353_c6, no gene assigned.
- H2O + MNXM1105905 -> 2 MNXM1 + MNXM727276 + MNXM1105919 in the cytosol_6. MNXR148109_c6, encoded by HLX48_RS04345.
- H2O + 2 MNXM1 + MNXM7058 -> MNXM13 + MNXM729302 + MNXM726453 in the cytosol_6. MNXR152890_c6, encoded by HLX48_RS01130 or HLX48_RS01630 or HLX48_RS01780 or HLX48_RS04010 or HLX48_RS04220 or HLX48_RS04615 or HLX48_RS04805 or HLX48_RS08190 or HLX48_RS08755.
- MNXM1 + MNXM729302 + MNXM2481 -> H2O + MNXM1092486 in the cytosol_6. MNXR116182_c6_r, encoded by HLX48_RS02415 and HLX48_RS05685.
- H2O + MNXM1092486 -> MNXM1 + MNXM729302 + MNXM2481 in the cytosol_6. MNXR116182_c6, encoded by HLX48_RS02415 and HLX48_RS05685.
- H2O + MNXM1 + MNXM734337 -> MNXM741173 + MNXM726749 in the cytosol_6. MNXR148456_c6, encoded by HLX48_RS09700 or HLX48_RS12780.
- H2O + MNXM726749 -> MNXM1 + MNXM29 + MNXM726965 in the cytosol_6. MNXR149049_c6, encoded by HLX48_RS14770.
- 2 MNXM1 + 2 MNXM735438 + MNXM735625 -> 2 MNXM13 + 2 MNXM732620 + MNXM351 in the cytosol_6. MNXR96883_c6, encoded by HLX48_RS03870.
- 2 MNXM1 + 2 MNXM738702 + MNXM617 -> 2 MNXM5 + MNXM1103936 in the cytosol_6. MNXR188902_c6, encoded by HLX48_RS05345 or HLX48_RS05660 or HLX48_RS05730 or HLX48_RS12135 or HLX48_RS12555.
- MNXM1 + MNXM1105928 + MNXM1103936 + MNXM257 -> MNXM1102150 + MNXM234 + MNXM1107623 in the cytosol_6. MNXR191201_c6_r, encoded by HLX48_RS03805.
- MNXM1102150 + MNXM234 + MNXM1107623 -> MNXM1 + MNXM1105928 + MNXM1103936 + MNXM257 in the cytosol_6. MNXR191201_c6, no gene assigned.
- MNXM1 + MNXM738702 + MNXM1103776 -> MNXM5 + MNXM162724 in the cytosol_6. MNXR188802_c6, encoded by HLX48_RS02415 and HLX48_RS05685.
- MNXM5 + MNXM162724 -> MNXM1 + MNXM738702 + MNXM1103776 in the cytosol_6. MNXR188802_c6_r, encoded by HLX48_RS02140.
- MNXM727276 + MNXM1103776 -> MNXM1104266 + MNXM1104435 in the cytosol_6. MNXR190503_c6_r, encoded by HLX48_RS09260 and HLX48_RS09265.
- MNXM1104266 + MNXM738499 -> MNXM727276 + MNXM731117 in the cytosol_6. MNXR111474_c6, encoded by HLX48_RS07420 and HLX48_RS07425.
- MNXM3 + MNXM727276 + MNXM1212 -> MNXM1 + MNXM11 + MNXM726805 + MNXM728294 in the cytosol_6. MNXR146487_c6, encoded by HLX48_RS03145.
- 12 MNXM1 + 8 MNXM738702 + 4 MNXM731940 + MNXM8756 -> 4 H2O + 8 MNXM5 + 4 MNXM13 + 4 MNXM740696 + MNXM8748 in the cytosol_6. MNXR137622_c6, encoded by HLX48_RS09480.
- MNXM5 + MNXM733956 -> MNXM1 + MNXM738702 + MNXM733586 in the cytosol_6. MNXR153351_c6, encoded by HLX48_RS00305.
- 12 MNXM1 + 8 MNXM738702 + 4 MNXM731940 + MNXM7450 -> 4 H2O + 8 MNXM5 + 4 MNXM13 + 4 MNXM740696 + MNXM8750 in the cytosol_6. MNXR137623_c6, encoded by HLX48_RS00960 or HLX48_RS01625 or HLX48_RS03370 or HLX48_RS03620 or HLX48_RS04470 or HLX48_RS05345 or HLX48_RS05660 or HLX48_RS05730 or HLX48_RS07020 or HLX48_RS07185 or HLX48_RS09040 or HLX48_RS09145 or HLX48_RS10440 or HLX48_RS10735 or HLX48_RS12555 or HLX48_RS12620 or HLX48_RS12780 or HLX48_RS13695 or HLX48_RS14820.
- H2O + MNXM5 + MNXM2283 -> 2 MNXM1 + MNXM738702 + MNXM726760 in the cytosol_6. MNXR111077_c6, encoded by HLX48_RS04795 or HLX48_RS06435 or HLX48_RS09240 or HLX48_RS09250.
- 15 MNXM1 + 10 MNXM738702 + 5 MNXM731940 + MNXM8603 -> 5 H2O + 10 MNXM5 + 5 MNXM13 + 5 MNXM740696 + MNXM8998 in the cytosol_6. MNXR137624_c6, encoded by HLX48_RS02140.
- MNXM5 + MNXM733097 -> MNXM1 + MNXM738702 + MNXM728603 in the cytosol_6. MNXR152666_c6, encoded by HLX48_RS00875 or HLX48_RS02405 or HLX48_RS04335 or HLX48_RS05570 or HLX48_RS13270.
- 15 MNXM1 + 10 MNXM738702 + 5 MNXM731940 + MNXM8756 -> 5 H2O + 10 MNXM5 + 5 MNXM13 + 5 MNXM740696 + MNXM8752 in the cytosol_6. MNXR137626_c6, no gene assigned.
- MNXM5 + MNXM733050 -> MNXM1 + MNXM738702 + MNXM728607 in the cytosol_6. MNXR152676_c6, encoded by HLX48_RS00875 or HLX48_RS02405 or HLX48_RS04335 or HLX48_RS05570 or HLX48_RS00390 or HLX48_RS13175 or HLX48_RS13270.
- 18 MNXM1 + 12 MNXM738702 + 6 MNXM731940 + MNXM8603 -> 6 H2O + 12 MNXM5 + 6 MNXM13 + 6 MNXM740696 + MNXM8708 in the cytosol_6. MNXR137628_c6, encoded by HLX48_RS01130 or HLX48_RS01630 or HLX48_RS01780 or HLX48_RS04220 or HLX48_RS04615 or HLX48_RS04805 or HLX48_RS08190 or HLX48_RS08755.
- MNXM5 + MNXM728726 -> MNXM1 + MNXM738702 + MNXM727386 in the cytosol_6. MNXR152672_c6, encoded by HLX48_RS00875 or HLX48_RS02405 or HLX48_RS04335 or HLX48_RS05570.
- 3 MNXM1 + MNXM2588 -> MNXM5657 in the cytosol_6. MNXR112360_c6, encoded by HLX48_RS02900.
- MNXM5657 -> 3 MNXM1 + MNXM2588 in the cytosol_6. MNXR112360_c6_r, encoded by HLX48_RS01375 and HLX48_RS01370 and HLX48_RS10715.
- MNXM1 + MNXM738702 + MNXM735438 + MNXM726122 -> H2O + MNXM5 + MNXM1103693 in the cytosol_6. MNXR189763_c6, encoded by HLX48_RS09705 or HLX48_RS11875.
- 2 MNXM1 + 2 MNXM738702 + 2 MNXM735438 + MNXM1103693 -> 3 H2O + 2 MNXM5 + MNXM725963 in the cytosol_6. MNXR112236_c6, encoded by HLX48_RS07955.
- MNXM5 + MNXM733306 -> MNXM1 + MNXM738702 + MNXM728599 in the cytosol_6. MNXR152659_c6, no gene assigned.
- MNXM1 + MNXM738702 + MNXM726449 -> MNXM5 + MNXM734600 in the cytosol_6. MNXR149752_c6, encoded by HLX48_RS02840 or HLX48_RS11865.
- MNXM5 + MNXM725897 -> MNXM1 + MNXM738702 + MNXM728611 in the cytosol_6. MNXR152680_c6, encoded by HLX48_RS00875 or HLX48_RS02405 or HLX48_RS04335 or HLX48_RS05570.
- MNXM1 + MNXM738702 + MNXM163690 -> MNXM5 + MNXM730973 in the cytosol_6. MNXR112445_c6, encoded by HLX48_RS04365.
- MNXM5 + MNXM728567 -> MNXM1 + MNXM738702 + MNXM728615 in the cytosol_6. MNXR152663_c6, encoded by HLX48_RS00875 or HLX48_RS02405 or HLX48_RS04335 or HLX48_RS05570.
- 2 MNXM1 + 2 MNXM738702 + 2 MNXM735438 + MNXM1103706 -> 3 H2O + 2 MNXM5 + MNXM39206 in the cytosol_6. MNXR112235_c6, encoded by HLX48_RS10100.
- MNXM5 + MNXM731619 -> MNXM1 + MNXM738702 + MNXM1105946 in the cytosol_6. MNXR147413_c6, encoded by HLX48_RS02275.
- MNXM1 + MNXM10 + MNXM1105946 -> MNXM8 + MNXM729189 in the cytosol_6. MNXR145167_c6_r, encoded by HLX48_RS02415 and HLX48_RS05685.
- MNXM8 + MNXM729189 -> MNXM1 + MNXM10 + MNXM1105946 in the cytosol_6. MNXR145167_c6, encoded by HLX48_RS04810.
- MNXM1 + MNXM10 + MNXM732880 -> MNXM8 + MNXM1118 in the cytosol_6. MNXR107413_c6_r, encoded by HLX48_RS11005.
- MNXM8 + MNXM1118 -> MNXM1 + MNXM10 + MNXM732880 in the cytosol_6. MNXR107413_c6, encoded by HLX48_RS04040.
- MNXM1 + MNXM10 + MNXM741173 + MNXM741240 -> H2O + MNXM8 + MNXM735171 in the cytosol_6. MNXR146787_c6_r, encoded by HLX48_RS02840 or HLX48_RS11865.
- MNXM8 + MNXM142 -> MNXM1 + MNXM10 + MNXM114087 in the cytosol_6. MNXR103402_c6, encoded by HLX48_RS10100.
- MNXM1 + MNXM10 + MNXM734122 -> MNXM8 + MNXM733896 in the cytosol_6. MNXR145252_c6_r, encoded by HLX48_RS02840 or HLX48_RS11865.
- MNXM8 + MNXM733896 -> MNXM1 + MNXM10 + MNXM734122 in the cytosol_6. MNXR145252_c6, encoded by HLX48_RS03985 or HLX48_RS05015 or HLX48_RS06730 or HLX48_RS08750 or HLX48_RS09450 or HLX48_RS13100.
- MNXM1 + MNXM10 + MNXM1637 -> MNXM8 + MNXM1105737 in the cytosol_6. MNXR147647_c6_r, encoded by HLX48_RS01130 or HLX48_RS01630 or HLX48_RS01780 or HLX48_RS04010 or HLX48_RS04220 or HLX48_RS04615 or HLX48_RS04805 or HLX48_RS08190 or HLX48_RS08755 or HLX48_RS08905.
- MNXM1105737 -> MNXM14541 in the cytosol_6. MNXR135165_c6_r, no gene assigned.
- MNXM14541 -> MNXM1105737 in the cytosol_6. MNXR135165_c6, encoded by HLX48_RS05035.
- MNXM8 + MNXM737312 -> MNXM10 + MNXM13 + MNXM153 in the cytosol_6. MNXR146103_c6, encoded by HLX48_RS03920.
- MNXM1 + MNXM10 + MNXM731183 -> MNXM8 + MNXM1045 in the cytosol_6. MNXR145528_c6_r, encoded by HLX48_RS09060.
- MNXM8 + MNXM1045 -> MNXM1 + MNXM10 + MNXM731183 in the cytosol_6. MNXR145528_c6, encoded by ((HLX48_RS00340 or HLX48_RS00845 or HLX48_RS08855) and (HLX48_RS01130 or HLX48_RS01240 or HLX48_RS01630 or HLX48_RS01780 or HLX48_RS02135 or HLX48_RS02840 or HLX48_RS03110 or HLX48_RS03750 or HLX48_RS04010 or HLX48_RS04215 or HLX48_RS04220 or HLX48_RS04630 or HLX48_RS04610 or HLX48_RS04615 or HLX48_RS04625 or HLX48_RS04805 or HLX48_RS04810 or HLX48_RS05015 or HLX48_RS05680 or HLX48_RS08190 or HLX48_RS08360 or HLX48_RS08755 or HLX48_RS08870 or HLX48_RS08905 or HLX48_RS11130 or HLX48_RS11580 or HLX48_RS11865 or HLX48_RS12075 or HLX48_RS12415 or HLX48_RS12455 or HLX48_RS12920 or HLX48_RS13595 or HLX48_RS13870 or HLX48_RS14220) and (HLX48_RS03710 or HLX48_RS08860) and HLX48_RS09075 and HLX48_RS14520 and HLX48_RS14905) or HLX48_RS14240.
- MNXM1 + MNXM10 + MNXM730559 -> MNXM8 + MNXM730462 in the cytosol_6. MNXR145254_c6_r, encoded by HLX48_RS02275.
- MNXM8 + MNXM730462 -> MNXM1 + MNXM10 + MNXM730559 in the cytosol_6. MNXR145254_c6, encoded by HLX48_RS01130 or HLX48_RS01630 or HLX48_RS01780 or HLX48_RS04010 or HLX48_RS04220 or HLX48_RS04615 or HLX48_RS04805 or HLX48_RS08190 or HLX48_RS08755 or HLX48_RS08905 or HLX48_RS12920.
- MNXM1 + MNXM10 + MNXM310 -> MNXM8 + MNXM909 in the cytosol_6. MNXR101008_c6_r, encoded by HLX48_RS12505 or HLX48_RS13955.
- H2O + MNXM8 + MNXM909 -> 2 MNXM1 + MNXM10 + MNXM731834 in the cytosol_6. MNXR101019_c6, encoded by HLX48_RS10855.
- MNXM1 + MNXM10 + MNXM310 -> MNXM8 + MNXM732881 in the cytosol_6. MNXR152942_c6_r, encoded by HLX48_RS09270.
- MNXM8 + MNXM732881 -> MNXM1 + MNXM10 + MNXM310 in the cytosol_6. MNXR152942_c6, encoded by HLX48_RS03805.
- MNXM1 + MNXM10 + MNXM737266 -> H2O + MNXM8 + MNXM473 in the cytosol_6. MNXR152947_c6_r, encoded by HLX48_RS01130 or HLX48_RS01630 or HLX48_RS01780 or HLX48_RS04010 or HLX48_RS04220 or HLX48_RS04615 or HLX48_RS04805 or HLX48_RS08190 or HLX48_RS08755 or HLX48_RS08905 or HLX48_RS12920.
- H2O + MNXM8 + MNXM473 -> MNXM1 + MNXM10 + MNXM737266 in the cytosol_6. MNXR152947_c6, encoded by HLX48_RS03985 or HLX48_RS05015 or HLX48_RS06730 or HLX48_RS08750 or HLX48_RS09450 or HLX48_RS13100.
- MNXM1 + MNXM10 + MNXM473 -> MNXM8 + MNXM2476 in the cytosol_6. MNXR95722_c6_r, encoded by HLX48_RS01480 or HLX48_RS04125.
- MNXM8 + MNXM2476 -> MNXM1 + MNXM10 + MNXM473 in the cytosol_6. MNXR95722_c6, encoded by HLX48_RS10275.
- 2 MNXM1 + MNXM10 + MNXM850 -> H2O + MNXM8 + MNXM4270 in the cytosol_6. MNXR105348_c6_r, encoded by HLX48_RS07930.
- H2O + MNXM8 + MNXM4270 -> 2 MNXM1 + MNXM10 + MNXM850 in the cytosol_6. MNXR105348_c6, no gene assigned.
- 2 MNXM1 + MNXM10 + MNXM383 -> H2O + MNXM8 + MNXM518 in the cytosol_6. MNXR95744_c6_r, encoded by HLX48_RS01130 or HLX48_RS04220 or HLX48_RS04615 or HLX48_RS08190 or HLX48_RS08755 or HLX48_RS08905.
- H2O + MNXM8 + MNXM518 -> 2 MNXM1 + MNXM10 + MNXM383 in the cytosol_6. MNXR95744_c6, encoded by HLX48_RS10725.
- 2 MNXM1 + MNXM10 + MNXM735208 -> H2O + MNXM8 + MNXM479 in the cytosol_6. MNXR95004_c6_r, encoded by HLX48_RS07615.
- H2O + MNXM8 + MNXM479 -> 2 MNXM1 + MNXM10 + MNXM735208 in the cytosol_6. MNXR95004_c6, encoded by HLX48_RS01130 or HLX48_RS01630 or HLX48_RS01780 or HLX48_RS04010 or HLX48_RS04220 or HLX48_RS04615 or HLX48_RS04805 or HLX48_RS08190 or HLX48_RS08755 or HLX48_RS08905.
- 2 MNXM1 + MNXM10 + MNXM730246 -> H2O + MNXM8 + MNXM726701 in the cytosol_6. MNXR151464_c6_r, encoded by HLX48_RS10810.
- H2O + MNXM8 + MNXM726701 -> 2 MNXM1 + MNXM10 + MNXM730246 in the cytosol_6. MNXR151464_c6, encoded by HLX48_RS06930.
- 2 MNXM1 + MNXM10 + MNXM2422 -> H2O + MNXM8 + MNXM2716 in the cytosol_6. MNXR107839_c6_r, encoded by HLX48_RS09270.
- H2O + MNXM8 + MNXM2716 -> 2 MNXM1 + MNXM10 + MNXM2422 in the cytosol_6. MNXR107839_c6, encoded by HLX48_RS02415.
- 2 MNXM1 + MNXM10 + MNXM730078 -> H2O + MNXM8 + MNXM1593 in the cytosol_6. MNXR107840_c6_r, encoded by HLX48_RS01130 or HLX48_RS01630 or HLX48_RS01780 or HLX48_RS04220 or HLX48_RS04615 or HLX48_RS04805 or HLX48_RS08190 or HLX48_RS08755.
- H2O + MNXM8 + MNXM1593 -> 2 MNXM1 + MNXM10 + MNXM730078 in the cytosol_6. MNXR107840_c6, encoded by HLX48_RS08555.
- MNXM1 + MNXM10 + MNXM735455 -> MNXM8 + MNXM1281 in the cytosol_6. MNXR147964_c6_r, encoded by HLX48_RS02840 or HLX48_RS11865.
- MNXM8 + MNXM1281 -> MNXM1 + MNXM10 + MNXM735455 in the cytosol_6. MNXR147964_c6, encoded by HLX48_RS13865.
- MNXM1 + MNXM10 + MNXM909 -> MNXM8 + MNXM90191 in the cytosol_6. MNXR95713_c6_r, encoded by HLX48_RS01130 or HLX48_RS01630 or HLX48_RS01780 or HLX48_RS04010 or HLX48_RS04220 or HLX48_RS04615 or HLX48_RS04805 or HLX48_RS08190 or HLX48_RS08755 or HLX48_RS08905 or HLX48_RS12920.
- H2O + MNXM8 + MNXM435 -> 2 MNXM1 + MNXM10 + MNXM732052 in the cytosol_6. MNXR100310_c6, encoded by HLX48_RS02885.
- MNXM1 + MNXM10 + MNXM1526 -> MNXM8 + MNXM2861 in the cytosol_6. MNXR94691_c6_r, encoded by HLX48_RS01130 or HLX48_RS01630 or HLX48_RS01780 or HLX48_RS04010 or HLX48_RS04220 or HLX48_RS04615 or HLX48_RS04805 or HLX48_RS08190 or HLX48_RS08755.
- MNXM8 + MNXM2861 -> MNXM1 + MNXM10 + MNXM1526 in the cytosol_6. MNXR94691_c6, encoded by HLX48_RS00330.
- 2 MNXM1 + MNXM10 + MNXM1312 -> H2O + MNXM8 + MNXM1895 in the cytosol_6. MNXR100083_c6_r, encoded by HLX48_RS12500.
- MNXM8 + MNXM984 -> MNXM10 + MNXM13 + MNXM263 in the cytosol_6. MNXR107239_c6, encoded by HLX48_RS04455.
- 2 MNXM1 + MNXM10 + MNXM738927 -> H2O + MNXM8 + MNXM940 in the cytosol_6. MNXR104876_c6_r, encoded by HLX48_RS13005.
- MNXM8 + MNXM909 -> MNXM1 + MNXM10 + MNXM310 in the cytosol_6. MNXR101008_c6, encoded by HLX48_RS09060.
- 2 MNXM1 + MNXM10 + MNXM645 -> H2O + MNXM8 + MNXM1401 in the cytosol_6. MNXR94831_c6_r, encoded by HLX48_RS11825.
- H2O + MNXM8 + MNXM1401 -> 2 MNXM1 + MNXM10 + MNXM645 in the cytosol_6. MNXR94831_c6, encoded by HLX48_RS04320.
- 2 MNXM1 + MNXM10 + MNXM1572 -> H2O + MNXM8 + MNXM305 in the cytosol_6. MNXR105358_c6_r, encoded by HLX48_RS01130 or HLX48_RS01630 or HLX48_RS01780 or HLX48_RS04010 or HLX48_RS04220 or HLX48_RS04615 or HLX48_RS04805 or HLX48_RS08190 or HLX48_RS08755 or HLX48_RS08905 or HLX48_RS12920.
- H2O + MNXM8 + MNXM305 -> 2 MNXM1 + MNXM10 + MNXM1572 in the cytosol_6. MNXR105358_c6, encoded by HLX48_RS02325.
- 3 MNXM1 + MNXM10 + MNXM726803 -> H2O + MNXM8 + MNXM730595 in the cytosol_6. MNXR151083_c6_r, encoded by HLX48_RS05685.
- H2O + MNXM8 + MNXM730595 -> 3 MNXM1 + MNXM10 + MNXM726803 in the cytosol_6. MNXR151083_c6, encoded by HLX48_RS02405 or HLX48_RS04335.
- MNXM1 + MNXM10 + MNXM1929 -> MNXM8 + MNXM3040 in the cytosol_6. MNXR108543_c6_r, encoded by HLX48_RS02415 and HLX48_RS05685.
- MNXM8 + MNXM3040 -> MNXM1 + MNXM10 + MNXM1929 in the cytosol_6. MNXR108543_c6, encoded by HLX48_RS07445.
- 2 MNXM1 + MNXM10 + MNXM728089 -> H2O + MNXM8 + MNXM1745 in the cytosol_6. MNXR152949_c6_r, encoded by HLX48_RS06720.
- H2O + MNXM8 + MNXM1745 -> 2 MNXM1 + MNXM10 + MNXM728089 in the cytosol_6. MNXR152949_c6, encoded by HLX48_RS01470 or HLX48_RS08610.
- MNXM1 + MNXM10 + MNXM1104585 -> MNXM8 + MNXM1104693 in the cytosol_6. MNXR188214_c6_r, encoded by HLX48_RS12735.
- MNXM8 + MNXM1104693 -> MNXM1 + MNXM10 + MNXM1104585 in the cytosol_6. MNXR188214_c6, no gene assigned.
- MNXM1 + MNXM10 + MNXM1514 -> MNXM8 + MNXM1407 in the cytosol_6. MNXR102495_c6_r, no gene assigned.
- MNXM8 + MNXM1407 -> MNXM1 + MNXM10 + MNXM1514 in the cytosol_6. MNXR102495_c6, encoded by HLX48_RS01130 or HLX48_RS01630 or HLX48_RS01780 or HLX48_RS04010 or HLX48_RS04220 or HLX48_RS04615 or HLX48_RS04805 or HLX48_RS08190 or HLX48_RS08755.
- MNXM1 + MNXM10 + MNXM479 -> MNXM8 + MNXM4964 in the cytosol_6. MNXR108795_c6_r, encoded by HLX48_RS07025.
- MNXM8 + MNXM4964 -> MNXM1 + MNXM10 + MNXM479 in the cytosol_6. MNXR108795_c6, encoded by HLX48_RS01130 or HLX48_RS01630 or HLX48_RS01780 or HLX48_RS04010 or HLX48_RS04220 or HLX48_RS04805 or HLX48_RS08190 or HLX48_RS15025.
- 2 MNXM1 + MNXM10 + MNXM727084 -> H2O + MNXM8 + MNXM1107920 in the cytosol_6. MNXR152688_c6_r, encoded by HLX48_RS01135.
- H2O + MNXM8 + MNXM1107920 -> 2 MNXM1 + MNXM10 + MNXM727084 in the cytosol_6. MNXR152688_c6, encoded by HLX48_RS07025.
- MNXM1 + MNXM10 + MNXM1602 -> MNXM8 + MNXM741109 in the cytosol_6. MNXR100878_c6_r, encoded by HLX48_RS14525.
- MNXM741109 -> H2O + MNXM1706 in the cytosol_6. MNXR100827_c6, encoded by HLX48_RS03660.
- H2O + MNXM1706 -> MNXM730929 in the cytosol_6. MNXR100826_c6_r, encoded by HLX48_RS00980.
- MNXM730929 -> H2O + MNXM1706 in the cytosol_6. MNXR100826_c6, encoded by HLX48_RS01130 or HLX48_RS01630 or HLX48_RS01780 or HLX48_RS04010 or HLX48_RS04220 or HLX48_RS04615 or HLX48_RS04805 or HLX48_RS08190 or HLX48_RS08755 or HLX48_RS08905 or HLX48_RS12920.
- H2O + MNXM1706 -> MNXM741109 in the cytosol_6. MNXR100827_c6_r, encoded by HLX48_RS00950.
- MNXM8 + MNXM741109 -> MNXM1 + MNXM10 + MNXM1602 in the cytosol_6. MNXR100878_c6, encoded by HLX48_RS07970.
- MNXM1 + MNXM10 + MNXM733010 -> 2 H2O + MNXM8 + MNXM848 in the cytosol_6. MNXR145234_c6_r, encoded by HLX48_RS11005.
- 2 H2O + MNXM8 + MNXM848 -> MNXM1 + MNXM10 + MNXM733010 in the cytosol_6. MNXR145234_c6, encoded by HLX48_RS04985.
- 2 MNXM1 + MNXM10 + MNXM1107209 -> H2O + MNXM8 + MNXM1174 in the cytosol_6. MNXR192167_c6_r, encoded by HLX48_RS02410 and HLX48_RS05685.
- H2O + MNXM8 + MNXM1174 -> 2 MNXM1 + MNXM10 + MNXM1107209 in the cytosol_6. MNXR192167_c6, encoded by HLX48_RS14525.
- MNXM1 + MNXM10 + MNXM3794 -> MNXM8 + MNXM2673 in the cytosol_6. MNXR109041_c6_r, encoded by HLX48_RS00935 or HLX48_RS05240 or HLX48_RS05680 or HLX48_RS08870 or HLX48_RS11690 or HLX48_RS12455.
- MNXM8 + MNXM2673 -> MNXM1 + MNXM10 + MNXM3794 in the cytosol_6. MNXR109041_c6, encoded by HLX48_RS00935 or HLX48_RS05240 or HLX48_RS05680 or HLX48_RS08870 or HLX48_RS11690 or HLX48_RS12455.
- MNXM1 + MNXM10 + MNXM1104713 -> MNXM8 + MNXM1106166 in the cytosol_6. MNXR192518_c6_r, encoded by HLX48_RS00955 or HLX48_RS02400.
- MNXM1106166 -> H2O + MNXM1104633 in the cytosol_6. MNXR192055_c6, encoded by HLX48_RS00955 or HLX48_RS02400.
- H2O + MNXM8 + MNXM422 -> 2 MNXM1 + MNXM10 + MNXM192 in the cytosol_6. MNXR95191_c6, encoded by HLX48_RS00955 or HLX48_RS02400.
- MNXM1 + MNXM10 + MNXM1104685 -> MNXM8 + MNXM1104681 in the cytosol_6. MNXR188203_c6_r, encoded by HLX48_RS02410 and HLX48_RS05685.
- MNXM1104681 -> H2O + MNXM1104631 in the cytosol_6. MNXR153436_c6, encoded by HLX48_RS02900.
- MNXM1105762 + MNXM1104631 -> MNXM1 + MNXM1105937 + MNXM1092836 in the cytosol_6. MNXR192175_c6_r, encoded by HLX48_RS01130 or HLX48_RS01630 or HLX48_RS01780 or HLX48_RS04010 or HLX48_RS04220 or HLX48_RS04615 or HLX48_RS04805 or HLX48_RS08190 or HLX48_RS08755.
- H2O + MNXM1092836 -> MNXM1 + MNXM727276 + MNXM1043 in the cytosol_6. MNXR190980_c6, encoded by HLX48_RS00875 or HLX48_RS02405 or HLX48_RS04335 or HLX48_RS05570.
- MNXM3 + MNXM727276 + MNXM1043 -> MNXM1 + MNXM11 + MNXM728294 + MNXM1092836 in the cytosol_6. MNXR190996_c6, encoded by HLX48_RS06435 or HLX48_RS10060 or HLX48_RS10055 or HLX48_RS10750 or HLX48_RS14025.
- MNXM735438 + MNXM1092836 -> MNXM732620 + MNXM1104631 in the cytosol_6. MNXR151473_c6, encoded by HLX48_RS00680.
- MNXM1 + MNXM738702 + MNXM164167 -> MNXM5 + MNXM163216 in the cytosol_6. MNXR112449_c6, encoded by HLX48_RS00855 or HLX48_RS01645 or HLX48_RS01790.
- MNXM5 + MNXM163216 -> MNXM1 + MNXM738702 + MNXM164167 in the cytosol_6. MNXR112449_c6_r, encoded by HLX48_RS06915.
- H2O + MNXM1 + MNXM735438 + MNXM741299 -> MNXM732620 + MNXM4617 in the cytosol_6. MNXR106371_c6, encoded by HLX48_RS10100.
- MNXM1 + MNXM738702 + MNXM112 -> MNXM5 + MNXM1233 in the cytosol_6. MNXR173151_c6, encoded by HLX48_RS02275.
- MNXM5 + MNXM1233 -> MNXM1 + MNXM738702 + MNXM112 in the cytosol_6. MNXR173151_c6_r, no gene assigned.
- MNXM1 + MNXM738702 + MNXM1108175 -> MNXM5 + MNXM1233 in the cytosol_6. MNXR191940_c6, encoded by HLX48_RS02275.
- MNXM5 + MNXM1233 -> MNXM1 + MNXM738702 + MNXM1108175 in the cytosol_6. MNXR191940_c6_r, encoded by HLX48_RS04365.
- 2 H2O + MNXM1 + MNXM6272 -> MNXM729302 + MNXM331 in the cytosol_6. MNXR173257_c6, encoded by HLX48_RS01480 or HLX48_RS04125.
- MNXM331 -> MNXM741173 in the cytosol_6. MNXR100288_c6_r, encoded by HLX48_RS09855.
- MNXM3 + MNXM741173 + MNXM33047 -> MNXM1 + MNXM9 + MNXM40333 + MNXM723237 in the cytosol_6. MNXR135408_c6, encoded by HLX48_RS09260 and HLX48_RS09265.
- 2 H2O + MNXM1 + MNXM5613 -> MNXM729302 + MNXM1105731 in the cytosol_6. MNXR173339_c6, encoded by HLX48_RS04445.
- H2O + MNXM735438 + MNXM1105731 -> MNXM23 + MNXM732620 + MNXM729302 in the cytosol_6. MNXR97134_c6, encoded by HLX48_RS00390.
- MNXM729302 + MNXM331 -> 2 H2O + MNXM1 + MNXM6272 in the cytosol_6. MNXR173257_c6_r, encoded by HLX48_RS02840 or HLX48_RS11865.
- MNXM1 + MNXM1104266 + MNXM733230 -> MNXM26 + MNXM3159 in the cytosol_6. MNXR116529_c6, encoded by HLX48_RS10180.
- MNXM1 + MNXM26 + MNXM732926 -> MNXM418 + MNXM1094289 in the cytosol_6. MNXR152866_c6_r, encoded by HLX48_RS08885.
- MNXM727657 + MNXM1094289 -> MNXM1 + MNXM726339 + MNXM1094288 in the cytosol_6. MNXR151670_c6, encoded by HLX48_RS03870.
- MNXM1 + MNXM1104266 + MNXM733231 -> MNXM26 + MNXM3159 in the cytosol_6. MNXR173359_c6, encoded by HLX48_RS11905 or HLX48_RS12825.
- MNXM1 + MNXM26 + MNXM729663 -> MNXM739517 + MNXM738068 in the cytosol_6. MNXR134353_c6_r, encoded by HLX48_RS05240 or HLX48_RS05680 or HLX48_RS08870 or HLX48_RS12455.
- MNXM739517 + MNXM738068 -> MNXM1 + MNXM26 + MNXM729663 in the cytosol_6. MNXR134353_c6, encoded by HLX48_RS01760.
- H2O + 2 MNXM1 + MNXM1015 -> MNXM13 + MNXM729302 + MNXM162802 in the cytosol_6. MNXR109033_c6, encoded by HLX48_RS02405.
- MNXM729302 + MNXM1105731 -> 2 H2O + MNXM1 + MNXM5613 in the cytosol_6. MNXR173339_c6_r, encoded by HLX48_RS09380.
- H2O + 2 MNXM1 + MNXM1015 -> MNXM13 + MNXM729302 + MNXM732376 in the cytosol_6. MNXR173403_c6, encoded by HLX48_RS11410.
- MNXM729302 + MNXM1108206 -> H2O + MNXM1107821 in the cytosol_6. MNXR192440_c6_r, no gene assigned.
- MNXM3 + MNXM1107821 + MNXM90665 -> MNXM1 + MNXM11 + MNXM728294 + MNXM741178 in the cytosol_6. MNXR153029_c6, encoded by HLX48_RS10600 or HLX48_RS11220.
- 2 MNXM1 + 2 MNXM738702 + MNXM19347 -> 2 H2O + 2 MNXM5 + MNXM1093360 in the cytosol_6. MNXR112800_c6, encoded by HLX48_RS14005.
- MNXM5 + MNXM740827 -> MNXM1 + MNXM738702 + MNXM733553 in the cytosol_6. MNXR147860_c6, encoded by HLX48_RS06835.
- MNXM1 + MNXM738702 + MNXM1227 -> MNXM5 + cpd90018 in the cytosol_6. MNXR191498_c6, encoded by HLX48_RS13225.
- H2O + MNXM5 + MNXM2483 -> 2 MNXM1 + MNXM738702 + MNXM737 in the cytosol_6. MNXR111261_c6, encoded by HLX48_RS02410 and HLX48_RS05685.
- 2 MNXM1 + MNXM1168 + 2 MNXM169 -> H2O + MNXM606 + 2 MNXM178 in the cytosol_6. MNXR177766_c6, encoded by HLX48_RS05810.
- MNXM1 + MNXM731940 -> MNXM13 + MNXM727677 in the cytosol_6. MNXR145493_c6, encoded by HLX48_RS05520.
- MNXM727276 + MNXM727677 -> MNXM1104266 + MNXM740696 in the cytosol_6. MNXR152849_c6_r, no gene assigned.
- MNXM1104266 + MNXM738494 -> MNXM727276 + MNXM731112 in the cytosol_6. MNXR111478_c6, encoded by HLX48_RS00935 or HLX48_RS05240 or HLX48_RS05680 or HLX48_RS08870 or HLX48_RS11690 or HLX48_RS12455.
- MNXM727276 + MNXM735308 -> MNXM1 + MNXM1104266 + MNXM1104318 in the cytosol_6. MNXR109642_c6, encoded by HLX48_RS02225 or HLX48_RS08215 or HLX48_RS08965.
- MNXM1104266 + MNXM731086 -> MNXM727276 + MNXM731107 in the cytosol_6. MNXR111482_c6, encoded by HLX48_RS00935 or HLX48_RS05240 or HLX48_RS05680 or HLX48_RS08870 or HLX48_RS11690 or HLX48_RS12455.
- MNXM3 + MNXM727276 + MNXM3507 -> MNXM11 + MNXM728294 + MNXM3188 in the cytosol_6. MNXR110369_c6, encoded by HLX48_RS02415 and HLX48_RS05685.
- MNXM728294 + MNXM737340 -> MNXM1103622 in the cytosol_6. MNXR190613_c6_r, no gene assigned.
- MNXM3 + MNXM727276 + MNXM3318 -> MNXM11 + MNXM728294 + MNXM3070 in the cytosol_6. MNXR111059_c6, encoded by HLX48_RS01735 or HLX48_RS02985 or HLX48_RS02975 or HLX48_RS06190 or HLX48_RS08060.
- MNXM3 + MNXM727276 + MNXM3990 -> MNXM11 + MNXM728294 + MNXM5743 in the cytosol_6. MNXR134815_c6, encoded by HLX48_RS10590.
- MNXM66 + MNXM5743 -> MNXM727276 + MNXM9623 in the cytosol_6. MNXR136204_c6, encoded by HLX48_RS01530.
- MNXM3 + MNXM727276 + MNXM4586 -> MNXM11 + MNXM728294 + MNXM5745 in the cytosol_6. MNXR134816_c6, encoded by HLX48_RS02180 and HLX48_RS10020 and HLX48_RS11840.
- MNXM66 + MNXM5745 -> MNXM727276 + MNXM9604 in the cytosol_6. MNXR136206_c6, encoded by HLX48_RS01530.
- MNXM3 + MNXM727276 + MNXM3272 -> MNXM11 + MNXM728294 + MNXM5744 in the cytosol_6. MNXR134817_c6, encoded by HLX48_RS00875 or HLX48_RS02405 or HLX48_RS04335 or HLX48_RS05570 or HLX48_RS14625.
- MNXM66 + MNXM5744 -> MNXM727276 + MNXM9622 in the cytosol_6. MNXR136205_c6, encoded by HLX48_RS01530.
- MNXM3 + MNXM727276 + MNXM3273 -> MNXM11 + MNXM728294 + MNXM5746 in the cytosol_6. MNXR134818_c6, encoded by HLX48_RS00875 or HLX48_RS02405 or HLX48_RS04335 or HLX48_RS05570 or HLX48_RS14625.
- MNXM66 + MNXM5746 -> MNXM727276 + MNXM9621 in the cytosol_6. MNXR136207_c6, encoded by HLX48_RS01530.
- MNXM3 + MNXM727276 + MNXM4587 -> MNXM11 + MNXM728294 + MNXM5742 in the cytosol_6. MNXR134819_c6, encoded by HLX48_RS00875 or HLX48_RS02405 or HLX48_RS04335 or HLX48_RS05570 or HLX48_RS14625.
- MNXM66 + MNXM5742 -> MNXM727276 + MNXM9603 in the cytosol_6. MNXR136203_c6, encoded by HLX48_RS09380.
- MNXM3 + MNXM727276 + MNXM734130 -> MNXM11 + MNXM728294 + MNXM5741 in the cytosol_6. MNXR134820_c6, encoded by HLX48_RS00875 or HLX48_RS02405 or HLX48_RS04335 or HLX48_RS05570 or HLX48_RS14625.
- MNXM66 + MNXM5741 -> MNXM727276 + MNXM9620 in the cytosol_6. MNXR136202_c6, encoded by HLX48_RS09380.
- MNXM3 + MNXM727276 + MNXM314 -> MNXM1 + MNXM11 + MNXM1104283 + MNXM728294 in the cytosol_6. MNXR191004_c6, encoded by HLX48_RS11570.
- MNXM1104283 + MNXM735438 -> MNXM732620 + MNXM1104173 in the cytosol_6. MNXR152835_c6, encoded by HLX48_RS01770 or HLX48_RS12135 or HLX48_RS14150.
- H2O + MNXM1104173 -> MNXM1104726 in the cytosol_6. MNXR105373_c6_r, encoded by HLX48_RS02840 or HLX48_RS11865.
- MNXM1104283 + MNXM66 -> MNXM727276 + MNXM734522 in the cytosol_6. MNXR126823_c6, encoded by HLX48_RS09380.
- MNXM727276 + MNXM733979 -> MNXM1104266 + MNXM738155 in the cytosol_6. MNXR111670_c6, encoded by HLX48_RS00380.
- MNXM1104266 + MNXM1104405 -> MNXM727276 + MNXM91783 in the cytosol_6. MNXR111520_c6, encoded by HLX48_RS07115.
- MNXM727276 + MNXM738151 -> MNXM1 + MNXM1104266 + MNXM1104459 in the cytosol_6. MNXR111674_c6, encoded by HLX48_RS00380.
- MNXM1104266 + MNXM1106061 -> MNXM727276 + MNXM739237 in the cytosol_6. MNXR111536_c6, encoded by HLX48_RS09995 or HLX48_RS13170.
- MNXM727276 + MNXM8 + MNXM20 -> MNXM10 + MNXM13 + MNXM1104774 in the cytosol_6. MNXR190634_c6, encoded by HLX48_RS00005.
- MNXM1 + MNXM10 + MNXM1104699 -> MNXM8 + MNXM1104721 in the cytosol_6. MNXR188200_c6_r, encoded by HLX48_RS03805.
- MNXM8 + MNXM1104721 -> MNXM1 + MNXM10 + MNXM1104699 in the cytosol_6. MNXR188200_c6, encoded by HLX48_RS02410 and HLX48_RS05685.
- MNXM1 + MNXM10 + MNXM1174 -> MNXM8 + MNXM1103845 in the cytosol_6. MNXR189056_c6_r, encoded by HLX48_RS01130 or HLX48_RS01630 or HLX48_RS01780 or HLX48_RS04010 or HLX48_RS04220 or HLX48_RS04615 or HLX48_RS04805 or HLX48_RS08190 or HLX48_RS08755.
- H2O + MNXM8 + MNXM457 -> 2 MNXM1 + MNXM10 + MNXM289 in the cytosol_6. MNXR96237_c6, encoded by HLX48_RS09270.
- MNXM1 + MNXM10 + MNXM1104147 -> MNXM8 + MNXM1104176 in the cytosol_6. MNXR109134_c6_r, encoded by HLX48_RS01130 or HLX48_RS01630 or HLX48_RS01780 or HLX48_RS04010 or HLX48_RS04220 or HLX48_RS04615 or HLX48_RS04805 or HLX48_RS08190 or HLX48_RS08755 or HLX48_RS08905 or HLX48_RS12920.
- MNXM8 + MNXM1104176 -> MNXM1 + MNXM10 + MNXM1104147 in the cytosol_6. MNXR109134_c6, encoded by HLX48_RS01130 or HLX48_RS01630 or HLX48_RS01780 or HLX48_RS04010 or HLX48_RS04220 or HLX48_RS04615 or HLX48_RS04805 or HLX48_RS08190 or HLX48_RS08755 or HLX48_RS08905 or HLX48_RS12920.
- MNXM1 + MNXM10 + MNXM1104105 -> MNXM8 + MNXM1106013 in the cytosol_6. MNXR189058_c6_r, encoded by HLX48_RS02840 or HLX48_RS11865.
- MNXM8 + MNXM1106013 -> MNXM1 + MNXM10 + MNXM1104105 in the cytosol_6. MNXR189058_c6, encoded by ((HLX48_RS00340 or HLX48_RS00845 or HLX48_RS08855) and (HLX48_RS01130 or HLX48_RS01240 or HLX48_RS01630 or HLX48_RS01780 or HLX48_RS02135 or HLX48_RS02840 or HLX48_RS03110 or HLX48_RS03750 or HLX48_RS04010 or HLX48_RS04215 or HLX48_RS04220 or HLX48_RS04630 or HLX48_RS04610 or HLX48_RS04615 or HLX48_RS04625 or HLX48_RS04805 or HLX48_RS04810 or HLX48_RS05015 or HLX48_RS05680 or HLX48_RS08190 or HLX48_RS08360 or HLX48_RS08755 or HLX48_RS08870 or HLX48_RS08905 or HLX48_RS11130 or HLX48_RS11580 or HLX48_RS11865 or HLX48_RS12075 or HLX48_RS12415 or HLX48_RS12455 or HLX48_RS12920 or HLX48_RS13595 or HLX48_RS13870 or HLX48_RS14220) and (HLX48_RS03710 or HLX48_RS08860) and HLX48_RS09075 and HLX48_RS14520 and HLX48_RS14905) or HLX48_RS14240.
- MNXM1 + MNXM10 + MNXM728193 -> MNXM8 + MNXM730484 in the cytosol_6. MNXR148983_c6_r, encoded by HLX48_RS11360.
- MNXM8 + MNXM730484 -> MNXM1 + MNXM10 + MNXM728193 in the cytosol_6. MNXR148983_c6, encoded by ((HLX48_RS00340 or HLX48_RS00845 or HLX48_RS08855) and (HLX48_RS01130 or HLX48_RS01240 or HLX48_RS01630 or HLX48_RS01780 or HLX48_RS02135 or HLX48_RS02840 or HLX48_RS03110 or HLX48_RS03750 or HLX48_RS04010 or HLX48_RS04215 or HLX48_RS04220 or HLX48_RS04630 or HLX48_RS04610 or HLX48_RS04615 or HLX48_RS04625 or HLX48_RS04805 or HLX48_RS04810 or HLX48_RS05015 or HLX48_RS05680 or HLX48_RS08190 or HLX48_RS08360 or HLX48_RS08755 or HLX48_RS08870 or HLX48_RS08905 or HLX48_RS11130 or HLX48_RS11580 or HLX48_RS11865 or HLX48_RS12075 or HLX48_RS12415 or HLX48_RS12455 or HLX48_RS12920 or HLX48_RS13595 or HLX48_RS13870 or HLX48_RS14220) and (HLX48_RS03710 or HLX48_RS08860) and HLX48_RS09075 and HLX48_RS14520 and HLX48_RS14905) or HLX48_RS14240.
- MNXM1 + MNXM10 + MNXM727178 -> MNXM8 + MNXM730486 in the cytosol_6. MNXR95669_c6_r, encoded by HLX48_RS02840 or HLX48_RS11865.
- MNXM8 + MNXM730486 -> MNXM1 + MNXM10 + MNXM727178 in the cytosol_6. MNXR95669_c6, encoded by ((HLX48_RS00340 or HLX48_RS00845 or HLX48_RS08855) and (HLX48_RS01130 or HLX48_RS01240 or HLX48_RS01630 or HLX48_RS01780 or HLX48_RS02135 or HLX48_RS02840 or HLX48_RS03110 or HLX48_RS03750 or HLX48_RS04010 or HLX48_RS04215 or HLX48_RS04220 or HLX48_RS04630 or HLX48_RS04610 or HLX48_RS04615 or HLX48_RS04625 or HLX48_RS04805 or HLX48_RS04810 or HLX48_RS05015 or HLX48_RS05680 or HLX48_RS08190 or HLX48_RS08360 or HLX48_RS08755 or HLX48_RS08870 or HLX48_RS08905 or HLX48_RS11130 or HLX48_RS11580 or HLX48_RS11865 or HLX48_RS12075 or HLX48_RS12415 or HLX48_RS12455 or HLX48_RS12920 or HLX48_RS13595 or HLX48_RS13870 or HLX48_RS14220) and (HLX48_RS03710 or HLX48_RS08860) and HLX48_RS09075 and HLX48_RS14520 and HLX48_RS14905) or HLX48_RS14240.
- MNXM1 + MNXM10 + MNXM1633 -> MNXM8 + MNXM2931 in the cytosol_6. MNXR94833_c6_r, encoded by HLX48_RS04955.
- MNXM8 + MNXM2931 -> MNXM1 + MNXM10 + MNXM1633 in the cytosol_6. MNXR94833_c6, encoded by HLX48_RS12540.
- 2 MNXM1 + MNXM10 + MNXM3473 -> H2O + MNXM8 + MNXM1633 in the cytosol_6. MNXR94840_c6_r, encoded by HLX48_RS01120.
- H2O + MNXM8 + MNXM1633 -> 2 MNXM1 + MNXM10 + MNXM3473 in the cytosol_6. MNXR94840_c6, encoded by HLX48_RS06835 and HLX48_RS12540 and HLX48_RS12545.
- 2 MNXM1 + MNXM10 + MNXM3287 -> H2O + MNXM8 + MNXM4183 in the cytosol_6. MNXR94912_c6_r, encoded by HLX48_RS13665.
- H2O + MNXM8 + MNXM4183 -> 2 MNXM1 + MNXM10 + MNXM3287 in the cytosol_6. MNXR94912_c6, encoded by HLX48_RS11360.
- 2 MNXM1 + MNXM10 + MNXM730643 -> H2O + MNXM8 + MNXM730543 in the cytosol_6. MNXR94928_c6_r, encoded by HLX48_RS01130 or HLX48_RS01630 or HLX48_RS01780 or HLX48_RS04010 or HLX48_RS04220 or HLX48_RS04805 or HLX48_RS08190 or HLX48_RS15025.
- H2O + MNXM8 + MNXM730543 -> 2 MNXM1 + MNXM10 + MNXM730643 in the cytosol_6. MNXR94928_c6, encoded by HLX48_RS02840 or HLX48_RS11865.
- 2 MNXM1 + MNXM10 + MNXM732179 -> H2O + MNXM8 + MNXM1057 in the cytosol_6. MNXR149018_c6_r, encoded by HLX48_RS12735.
- H2O + MNXM8 + MNXM1057 -> 2 MNXM1 + MNXM10 + MNXM732179 in the cytosol_6. MNXR149018_c6, encoded by HLX48_RS01130 or HLX48_RS01630 or HLX48_RS01780 or HLX48_RS04010 or HLX48_RS04220 or HLX48_RS04615 or HLX48_RS04805 or HLX48_RS08190 or HLX48_RS08755.
- 2 MNXM1 + MNXM10 + MNXM91418 -> H2O + MNXM8 + MNXM5416 in the cytosol_6. MNXR101326_c6_r, encoded by HLX48_RS11260.
- H2O + MNXM8 + MNXM5416 -> 2 MNXM1 + MNXM10 + MNXM91418 in the cytosol_6. MNXR101326_c6, encoded by HLX48_RS10860.
- 2 MNXM1 + MNXM10 + MNXM1757 -> H2O + MNXM8 + MNXM1763 in the cytosol_6. MNXR104368_c6_r, encoded by HLX48_RS01130 or HLX48_RS01630 or HLX48_RS04615 or HLX48_RS08190 or HLX48_RS08755 or HLX48_RS08905.
- MNXM741173 + MNXM1763 -> MNXM20 + MNXM1152 in the cytosol_6. MNXR104477_c6_r, encoded by HLX48_RS01470 or HLX48_RS05220 or HLX48_RS08610 or HLX48_RS13680.
- MNXM20 + MNXM1482 -> MNXM741173 + MNXM1456 in the cytosol_6. MNXR95852_c6, encoded by HLX48_RS09065.
- MNXM741173 + MNXM1456 -> MNXM20 + MNXM1482 in the cytosol_6. MNXR95852_c6_r, encoded by HLX48_RS10955.
- H2O + MNXM1482 -> MNXM9 + MNXM1281 in the cytosol_6. MNXR100642_c6, encoded by HLX48_RS10810.
- MNXM9 + MNXM1365 -> MNXM73 + MNXM1265 in the cytosol_6. MNXR103226_c6_r, encoded by HLX48_RS00845 and HLX48_RS00850.
- MNXM73 + MNXM1265 -> MNXM9 + MNXM1365 in the cytosol_6. MNXR103226_c6, encoded by HLX48_RS02195.
- MNXM1365 -> MNXM337 + MNXM9 in the cytosol_6. MNXR96709_c6, encoded by HLX48_RS04810.
- MNXM337 -> MNXM799 in the cytosol_6. MNXR100784_c6, encoded by HLX48_RS01175.
- MNXM337 + MNXM37 -> MNXM1 + MNXM23 + MNXM741173 + MNXM188 in the cytosol_6. MNXR95843_c6, encoded by HLX48_RS02275 or HLX48_RS10810.
- MNXM1 + MNXM83 + MNXM1102546 -> MNXM11 + MNXM7283 in the cytosol_6. MNXR112247_c6, encoded by HLX48_RS09380.
- MNXM83 + MNXM7283 -> MNXM1 + MNXM11 + MNXM7286 in the cytosol_6. MNXR112248_c6, encoded by HLX48_RS01130 or HLX48_RS01780 or HLX48_RS04220 or HLX48_RS04615 or HLX48_RS08190 or HLX48_RS08755 or HLX48_RS08905.
- MNXM1 + MNXM738702 + MNXM17203 -> MNXM5 + MNXM8527 in the cytosol_6. MNXR182036_c6, encoded by HLX48_RS09010.
- H2O + MNXM5 + MNXM518 -> 2 MNXM1 + MNXM738702 + MNXM383 in the cytosol_6. MNXR95746_c6, encoded by HLX48_RS01130 or HLX48_RS01630 or HLX48_RS01780 or HLX48_RS04010 or HLX48_RS04220 or HLX48_RS04615 or HLX48_RS04805 or HLX48_RS08190 or HLX48_RS08755.
- MNXM1 + MNXM738702 + MNXM172 -> MNXM5 + MNXM728793 in the cytosol_6. MNXR145015_c6, encoded by HLX48_RS05685 and HLX48_RS06720 and HLX48_RS09265.
- H2O + MNXM5 + MNXM2968 -> 2 MNXM1 + MNXM738702 + MNXM5656 in the cytosol_6. MNXR111838_c6, encoded by HLX48_RS10630.
- MNXM1 + MNXM39 -> MNXM13 + MNXM1108018 in the cytosol_6. rxn90072_c6, no gene assigned.
- MNXM1 + MNXM735592 + MNXM10103 -> MNXM1104082 + MNXM735910 in the cytosol_6. rxn90079_c6, no gene assigned.
- MNXM1 + MNXM727182 + MNXM163192 -> MNXM1103837 + cpd90013 in the cytosol_6. rxn90080_c6, no gene assigned.
- MNXM1 + MNXM738702 + MNXM729383 -> MNXM5 + 2 MNXM490899 in the cytosol_6. MNXR100098_c6_r, encoded by HLX48_RS05760 or HLX48_RS06675.
- MNXM490899 + MNXM381 -> MNXM683 + MNXM730665 in the cytosol_6. MNXR147201_c6, encoded by HLX48_RS12710.